erythro-tetrahydrobiopterin biosynthesis I in an organism or community that the file does not name
Subsystem of metaCycRxns (SysBioChalmers/RAVEN), a genome-scale metabolic model of an organism or community that the file does not name. It holds 3 reactions.

1. GTP 7,8-8,9-dihydrolase (GTP-CYCLOHYDRO-I-RXN), EC 3.5.4.16
   GTP + H2O -> 7,8-Dihydroneopterin 3'-triphosphate + Formate + H+

2. 2-Amino-4-hydroxy-6-(erythro-1,2,3-trihydroxypropyl) (4.2.3.12-RXN), EC 4.2.3.12
   7,8-Dihydroneopterin 3'-triphosphate -> 6-Pyruvoyltetrahydropterin + Triphosphate + H+

3. sepiapterin reductase [(6R)-tetrahydrobiopterin-forming] (RXN-8853), EC 1.1.1.153
   6-Pyruvoyltetrahydropterin + 2 NADPH + 2 H+ -> Tetrahydrobiopterin + 2 NADP
   Evidence: PMID 15621425